One subsystem of 77635.0 (lanl/friendlyNets), a genome-scale metabolic model of Bifidobacterium subtile: 15 reactions and 2 genes.
The model file names no subsystems; reactions are grouped by the subsystem or pathway that their identifiers have in BiGG, VMH, KEGG or MetaCyc, so a group may be only a fragment of its pathway.

1. L-Glutamate:tRNA(Glu) ligase (AMP-forming), EC 6.1.1.17, 6.1.1.24
   tRNA-Glu + ATP + L-Glutamate -> L-Glutamyl-tRNA-Glu + PPi + AMP + H+  (cytosol)
   Genes: QOL35977.1 or QOL35977.1

2. Fe(II):oxygen oxidoreductase, EC 1.16.3.1
   O2 + 4 H+ + 4 Fe2+ -> 2 H2O + 4 fe3  (cytosol)
   Genes: QOL36896.1

3. 5-aminolevulinate hydro-lyase (adding 5-aminolevulinate and cyclizing; porphobilinogen-forming), EC 4.2.1.24
   2 5-Aminolevulinate -> 2 H2O + H+ + Porphobilinogen  (cytosol)

4. porphobilinogen:(4-[2-carboxyethyl]-3-[carboxymethyl]pyrrol-2-yl)methyltransferase (hydrolysing), EC 2.5.1.61, 4.3.1.8
   4 Porphobilinogen + H2O -> Hydroxymethylbilane + 4 NH3  (cytosol)

5. Hydroxymethylbilane hydro-lyase(cyclizing), EC 4.2.1.75
   Hydroxymethylbilane -> UroporphyrinogenIII + H2O  (cytosol)

6. S-Adenosyl-L-methionine:uroporphyrin-III C-methyltransferase, EC 2.1.1.107
   2 S-Adenosyl-L-methionine + UroporphyrinogenIII -> 2 S-Adenosyl-homocysteine + H+ + Precorrin 2  (cytosol)

7. S-Adenosyl-L-methionine:uroporphyrin-III C-methyltransferase, EC 1.3.1.76
   Precorrin 2 + NAD -> Sirohydrochlorin + NADH + 2 H+  (cytosol)

8. S-Adenosyl-L-methionine:uroporphyrin-III C-methyltransferase, EC 4.99.1.4
   Sirohydrochlorin + Fe2+ -> 2 H+ + Siroheme  (cytosol)

9. ATP:cobinamide Cobeta-adenosyltransferase, EC 2.5.1.17
   ATP + H+ + Cobinamide -> Triphosphate + Adenosyl cobinamide  (cytosol)

10. Adenosyl cobinamide kinase, EC 2.7.1.156
   Adenosyl cobinamide + ATP -> Adenosyl cobinamide phosphate + ADP + H+  (cytosol)

11. Adenosyl cobinamide phosphate guanyltransferase, EC 2.7.7.62
   GTP + Adenosyl cobinamide phosphate -> Adenosylcobinamide-GDP + PPi + H+  (cytosol)

12. Adenosylcobalamin 5'-phosphate synthase, EC 2.7.8.26
   alpha-Ribazole + Adenosylcobinamide-GDP -> H+ + GMP + Calomide  (cytosol)

13. Nicotinate-nucleotide:dimethylbenzimidazole phospho-D-ribosyltransferase, EC 2.4.2.21
   Nicotinate ribonucleotide + Dimethylbenzimidazole -> H+ + Niacin + alpha-Ribazole 5'-phosphate  (cytosol)

14. alpha-ribazole 5-phosphate phosphatase, EC 3.1.3.73
   alpha-Ribazole 5'-phosphate + H2O -> alpha-Ribazole + Phosphate  (cytosol)

15. 7(1)-hydroxychlorophyll-a:NAD+ oxidoreductase, EC 1.1.1.294
   NAD + 7(1)-Hydroxychlorophyll a -> NADH + H+ + Chlorophyll b  (cytosol)

Genes: QOL35977.1, QOL36896.1

Subsystem: Porphyrin and chlorophyll metabolism